A KEGG organism pathway
Organism: Pseudomonas aeruginosa M18 (Prokaryotes > Bacteria > other Gammaproteobacteria > Pseudomonas)
Genes are placed on KEGG's reference pathway by orthology. The organism may not use every step.

Reaction sequence 1
1. GTP => 2,5-Diamino-6-(5-phospho-D-ribosylamino)pyrimidin-4(3H)-one. GTP + 4 H2O <=> Formate + 2,5-Diamino-6-(5-phospho-D-ribosylamino)pyrimidin-4(3H)-one + 2 Orthophosphate (R00425, EC 3.5.4.25). Catalysed by GTP cyclohydrolase II: ribA (PAM18_0893); 3,4-dihydroxy 2-butanone 4-phosphate synthase / GTP cyclohydrolase II: ribB (PAM18_0886).
2. 2,5-Diamino-6-(5-phospho-D-ribosylamino)pyrimidin-4(3H)-one => 5-Amino-6-(5'-phosphoribosylamino)uracil. 2,5-Diamino-6-(5-phospho-D-ribosylamino)pyrimidin-4(3H)-one + H2O <=> 5-Amino-6-(5'-phosphoribosylamino)uracil + Ammonia (R03459, EC 3.5.4.26). Catalysed by diaminohydroxyphosphoribosylaminopyrimidine deaminase / 5-amino-6-(5-phosphoribosylamino)uracil reductase: ribD (PAM18_0884).
3. 5-Amino-6-(5'-phosphoribosylamino)uracil => 5-Amino-6-(5'-phospho-D-ribitylamino)uracil. 5-Amino-6-(5'-phospho-D-ribitylamino)uracil + NADP+ <=> 5-Amino-6-(5'-phosphoribosylamino)uracil + NADPH + H+ (R03458, EC 1.1.1.193). Catalysed by diaminohydroxyphosphoribosylaminopyrimidine deaminase / 5-amino-6-(5-phosphoribosylamino)uracil reductase: ribD.
4. 5-Amino-6-(5'-phospho-D-ribitylamino)uracil => 5-Amino-6-(1-D-ribitylamino)uracil. 5-Amino-6-(5'-phospho-D-ribitylamino)uracil + H2O <=> 5-Amino-6-(1-D-ribitylamino)uracil + Orthophosphate (R07280, EC 3.1.3.104). Catalysed by FMN hydrolase / 5-amino-6-(5-phospho-D-ribitylamino)uracil phosphatase: PAM18_5402.
5. New starting compound: D-Ribulose 5-phosphate => L-3,4-Dihydroxybutan-2-one 4-phosphate. D-Ribulose 5-phosphate <=> L-3,4-Dihydroxybutan-2-one 4-phosphate + Formate (R07281, EC 4.1.99.12). Catalysed by 3,4-dihydroxy 2-butanone 4-phosphate synthase / GTP cyclohydrolase II: ribB.
6. 5-Amino-6-(1-D-ribitylamino)uracil + L-3,4-Dihydroxybutan-2-one 4-phosphate => 6,7-Dimethyl-8-(D-ribityl)lumazine. 5-Amino-6-(1-D-ribitylamino)uracil + L-3,4-Dihydroxybutan-2-one 4-phosphate <=> 6,7-Dimethyl-8-(D-ribityl)lumazine + 2 H2O + Orthophosphate (R04457, EC 2.5.1.78). Catalysed by 6,7-dimethyl-8-ribityllumazine synthase: ribH (PAM18_0887).
7. 6,7-Dimethyl-8-(D-ribityl)lumazine => Riboflavin. 2 6,7-Dimethyl-8-(D-ribityl)lumazine <=> Riboflavin + 5-Amino-6-(1-D-ribitylamino)uracil (R00066, EC 2.5.1.9). Catalysed by riboflavin synthase: ribC (PAM18_0885).
8. Riboflavin => FMN. ATP + Riboflavin <=> ADP + FMN (R00549, EC 2.7.1.26). Catalysed by riboflavin kinase / FMN adenylyltransferase: ribF (PAM18_4654).
9. FMN => FAD. ATP + FMN <=> Diphosphate + FAD (R00161, EC 2.7.7.2). Catalysed by riboflavin kinase / FMN adenylyltransferase: ribF.

Further reactions
  FMN => Riboflavin. FMN + H2O <=> Riboflavin + Orthophosphate (R00548, EC 3.1.3.102, 3.1.3.2). Catalysed by acid phosphatase (class A): PAM18_0190; FMN hydrolase / 5-amino-6-(5-phospho-D-ribitylamino)uracil phosphatase: PAM18_5402.
  FMN => Reduced FMN. Reduced FMN + NAD+ <=> FMN + NADH + H+ (R05705, EC 1.5.1.36). Catalysed by flavin reductase (NADH): hpaC (PAM18_0848).
  Reduced FMN => Dimethylbenzimidazole. Reduced FMN + Oxygen <=> Dimethylbenzimidazole + D-Erythrose 4-phosphate + H2O (R09083, EC 1.13.11.79). Catalysed by 5,6-dimethylbenzimidazole synthase: PAM18_3755.
  Dimethylallyl phosphate + Reduced FMN => Prenylated FMNH2. Dimethylallyl phosphate + Reduced FMN <=> Prenylated FMNH2 + Orthophosphate (R11225, EC 2.5.1.129). Catalysed by flavin prenyltransferase: PAM18_0921.
  FMN => Reduced FMN. Reduced FMN + NADP+ <=> FMN + NADPH + H+ (R05706, EC 1.5.1.38). Catalysed by FMN reductase: PAM18_1519, msuE (PAM18_2684).
  Riboflavin => Reduced riboflavin. Reduced riboflavin + NAD+ <=> Riboflavin + NADH + H+ (R09750, EC 1.5.1.36). Catalysed by flavin reductase (NADH): hpaC.
  FAD => FADH2. FADH2 + NAD+ <=> FAD + NADH + H+ (R09748, EC 1.5.1.36). Catalysed by flavin reductase (NADH): hpaC.
  Dimethylallyl diphosphate => Dimethylallyl phosphate. Dimethylallyl diphosphate + H2O <=> Dimethylallyl phosphate + Orthophosphate (R12896, EC 3.6.1.-). Catalysed by ADP-ribose diphosphatase: aspP (PAM18_5082).

Name of this pathway: Riboflavin metabolism - Pseudomonas aeruginosa M18
KEGG pathway paf00740
Class: Metabolism > Metabolism of cofactors and vitamins

Modules complete in this genome
  Riboflavin biosynthesis, plants and bacteria, GTP => riboflavin/FMN/FAD (M00125)
